Generic genome-scale metabolic model of Homo sapiens (QuantitativeBiology/ai-hackathon-humangem): Pantothenate and CoA metabolism
Organism: Homo sapiens
25 reactions and 13 genes.

- ATP + pantothenate => ADP + D-4-phosphopantothenate + H+ in the mitochondria. Pantothenate Kinase, Mitochondrial (EC 2.7.1.33), encoded by PANK2. PMID 11479594, 11923312, 12554685. Rhea 16374, 16373; MetaNetX MNXR103050.
- ATP + pantetheine => ADP + H+ + phosphopantetheine in the mitochondria. ATP:pantothenate 4'-phosphotransferase (EC 2.7.1.33, 2.7.1.34), encoded by PANK3 or PANK2 or PANK1. PMID 13163064, 15105273, 15659606. Rhea 22472; KEGG R02971; MetaNetX MNXR95885.
- H+ + mitoApo-[ACP] + phosphopantetheine => H2O + mitoACP in the mitochondria. [Acyl-carrier-protein] 4'-pantetheine-phosphohydrolase (EC 3.1.4.14), no gene assigned. PMID 5553404, 5671058. Rhea 20537; KEGG R01623.
- ATP + H+ + phosphopantetheine => dephospho-CoA + PPi in the mitochondria. ATP:pantetheine-4'-phosphate adenylyltransferase (EC 2.7.7.3), encoded by COASY. PMID 11923312, 11994049, 13163064, 15893380. Rhea 19801; KEGG R03035; MetaNetX MNXR190696.
- ATP + dephospho-CoA => ADP + CoA + H+ in the mitochondria. ATP:dephospho-CoA 3'-phosphotransferase (EC 2.7.1.24), encoded by COASY. PMID 11923312, 11994049, 13163064, 15893380. Rhea 18245; KEGG R00130; MetaNetX MNXR190944.
- (R)-4-phosphopantothenoyl-cysteine + ADP + H+ <=> ATP + N-pantothenoylcysteine in the mitochondria. ATP:pantothenate 4'-phosphotransferase (EC 2.7.1.33), encoded by PANK2. PMID 10625688, 13630913, 15105273, 15659606, 16040613. KEGG R04391; MetaNetX MNXR95866.
- (R)-4-phosphopantothenoyl-cysteine + H+ => CO2 + phosphopantetheine in the mitochondria. N-[(R)-4'-Phosphopantothenoyl]-L-cysteine carboxy-lyase (EC 4.1.1.36), no gene assigned. PMID 11923312, 13630913, 15893380, 4459135, 6061681. Rhea 16794, 16793; KEGG R03269; MetaNetX MNXR103098.
- CoA + H2O => dephospho-CoA + Pi in the lysosome. acid phosphatase 2, lysosomal (CoA) (EC 3.1.3.2), encoded by ACP2. MetaNetX MNXR101016.
- CoA + H2O => dephospho-CoA + Pi in the extracellular. Lysosomal Acid Phosphorylase (CoA), no gene assigned. MetaNetX MNXR101016.
- dephospho-CoA + H2O => AMP + 2 H+ + phosphopantetheine in the extracellular. pyrophasphatase (dephospho-CoA, extracellular), no gene assigned. KEGG R03036; MetaNetX MNXR190946.
- H2O + phosphopantetheine => pantetheine + Pi in the extracellular. Phosphatase, Extracellular, no gene assigned. Rhea 68328; KEGG R10748; MetaNetX MNXR102343.
- ATP + dephospho-CoA => ADP + CoA + H+ in the cytosol. ATP:dephospho-CoA 3'-phosphotransferase (EC 2.7.1.24), encoded by COASY. PMID 11923312, 11994049, 13163064, 15893380. Rhea 18245; KEGG R00130; MetaNetX MNXR190944.
- [ACP] + H2O => apo-[ACP] + H+ + phosphopantetheine in the cytosol. [Acyl-carrier-protein] 4'-pantetheine-phosphohydrolase (EC 3.1.4.14), no gene assigned. PMID 220505, 5671058. Rhea 20537; KEGG R01623; MetaNetX MNXR152861.
- apo-[ACP] + CoA => [ACP] + H+ + PAP in the cytosol. CoA:apo-[acyl-carrier-protein] pantetheinephosphotransferase (EC 2.7.8.-), encoded by AASDHPPT. PMID 12815048, 4561013. Rhea 12068; KEGG R01625; MetaNetX MNXR152859.
- (R)-4-phosphopantothenoyl-cysteine + H+ <=> CO2 + phosphopantetheine in the cytosol. N-[(R)-4'-Phosphopantothenoyl]-L-cysteine carboxy-lyase (EC 4.1.1.36), encoded by PPCDC. PMID 11923312, 13630913, 15893380, 4459135, 6061681. Rhea 16794, 16793; KEGG R03269; MetaNetX MNXR103098.
- ATP + H+ + phosphopantetheine => dephospho-CoA + PPi in the cytosol. ATP:pantetheine-4'-phosphate adenylyltransferase (EC 2.7.7.3), encoded by COASY. PMID 11923312, 11994049, 13163064, 15893380. Rhea 19801; KEGG R03035; MetaNetX MNXR190696.
- dephospho-CoA + H2O => AMP + 2 H+ + phosphopantetheine in the cytosol. Dephospho-CoA nucleotidohydrolase (EC 3.6.1.9), encoded by ENPP3 or ENPP1. PMID 11579996, 11946484. KEGG R03036; MetaNetX MNXR190946.
- H2O + phosphopantetheine => pantetheine + Pi in the cytosol. pantetheine-4'-phosphate phosphohydrolase (EC 3.1.3.110), encoded by PANK4. Rhea 68328; KEGG R10748; MetaNetX MNXR102343.
- ATP + pantetheine => ADP + H+ + phosphopantetheine in the cytosol. ATP:pantothenate 4'-phosphotransferase (EC 2.7.1.33, 2.7.1.34), encoded by PANK3 or PANK2 or PANK1. PMID 13163064, 15105273, 15659606. Rhea 22472; KEGG R02971; MetaNetX MNXR95885.
- H2O + pantetheine => cysteamine + pantothenate in the cytosol. (R)-pantetheine amidohydrolase (EC 3.5.1.92), encoded by VNN1 or VNN2. PMID 13163064. Rhea 13445; KEGG R02973; MetaNetX MNXR103049. Closed in the default model.
- ATP + pantothenate => ADP + D-4-phosphopantothenate + H+ in the cytosol. ATP:pantothenate 4'-phosphotransferase (EC 2.7.1.33), encoded by PANK3 or PANK2 or PANK1. PMID 10625688, 11923312, 13630913, 15105273, 15659606, 15893380, 16040613, 17242360, 2995137, 2999132, 4337331, 7084227. Rhea 16373; KEGG R03018; MetaNetX MNXR103050.
- CTP + cysteine + D-4-phosphopantothenate => (R)-4-phosphopantothenoyl-cysteine + CMP + H+ + PPi in the cytosol. (R)-4'-phosphopantothenate:L-cysteine ligase (EC 6.3.2.5), encoded by PPCS. PMID 11923312, 12906824, 15893380. Rhea 19397; KEGG R04231; MetaNetX MNXR188696.
- (R)-4-phosphopantothenoyl-cysteine + ADP + H+ <=> ATP + N-pantothenoylcysteine in the cytosol. ATP:pantothenate 4'-phosphotransferase (EC 2.7.1.33), encoded by PANK3 or PANK2 or PANK1. PMID 10625688, 13630913, 15105273, 15659606, 16040613. KEGG R04391; MetaNetX MNXR95866.
- H+ + N-pantothenoylcysteine => CO2 + pantetheine in the cytosol. N-((R)-Pantothenoyl)-L-cysteine carboxy-lyase (EC 4.1.1.30), no gene assigned. PMID 13163064. Rhea 15077; KEGG R02972; MetaNetX MNXR103047.
- ATP + cysteine + D-4-phosphopantothenate => (R)-4-phosphopantothenoyl-cysteine + AMP + H+ + PPi in the cytosol. Phosphopantothenate-Cysteine Ligase (EC 3.1.3.4), encoded by PPCS. Rhea 25156; KEGG R04230; MetaNetX MNXR103120.

Genes: PANK2, COASY, AASDHPPT, PANK3, PANK1, VNN1, VNN2, PPCS, PPCDC, ENPP3, ENPP1, ACP2, PANK4